AGORA2 Enterococcus faecium LCT EF20: Glycerophospholipid metabolism
Organism: Enterococcus faecium LCT EF20
133 reactions and 53 genes.

- 14-methyl-hexa-decanoyl-ACP + CoA ⇌ acyl carrier protein + fa12coa,Anteiso-C17:0 CoA Anteisoheptadecanoyl-CoA in the cytosol. 14-methyl-hexa-decanoyl-ACP[acyl-carrier-protein] transferase (EC 2.3.1.180), encoded by D448_RS0100910 or WP_002329057.1 or D448_RS0104475. MetaNetX MNXR53361.
- 2-methylbutanoyl-CoA(4-) + acyl carrier protein ⇌ 2-methylbutanoyl-ACP,2-methylbutyryl-ACP + CoA in the cytosol. 2-methylbutanoyl-CoA[acyl-carrier-protein] transferase (EC 2.3.1.180), encoded by D448_RS0104475 or WP_002329057.1 or D448_RS0100910. MetaNetX MNXR53357.
- 12-methyl-tetra-decanoyl-ACP + CoA ⇌ acyl carrier protein + fa4coa,Anteiso-C15:0 CoA Anteisopentadecanoyl-CoA in the cytosol. 12-methyl-tetra-decanoyl-ACP[acyl-carrier-protein] transferase (EC 2.3.1.180), encoded by D448_RS0104475 or D448_RS0100910 or WP_002329057.1. MetaNetX MNXR53360.
- acyl carrier protein + isobutyryl-CoA(4-) ⇌ 2-methylpropionyl-ACP,isobutyryl-ACP + CoA in the cytosol. 2-methylpropionyl-CoA[acyl-carrier-protein] transferase (EC 2.3.1.180), encoded by D448_RS0100910 or WP_002329057.1 or D448_RS0104475. MetaNetX MNXR53359.
- 14-methyl-pentadecanoyl-ACP + CoA ⇌ acyl carrier protein + fa6coa,Iso-C16:0 CoA Isohexadecanoyl-CoA in the cytosol. 14-methyl-pentadecanoyl-ACP[acyl-carrier-protein] transferase (EC 2.3.1.180), encoded by D448_RS0104475 or WP_002329057.1 or D448_RS0100910. MetaNetX MNXR53365.
- 15-methyl-hexa-decanoyl-ACP + CoA ⇌ acyl carrier protein + fa11coa, Iso-C17:0 CoA Isoheptadecanoyl-CoA in the cytosol. 15-methyl-hexa-decanoyl-ACP[acyl-carrier-protein] transferase (EC 2.3.1.180), encoded by D448_RS0104475 or WP_002329057.1 or D448_RS0100910. MetaNetX MNXR53363.
- 13-methyl-tetra-decanoyl-ACP + CoA ⇌ acyl carrier protein + fa3coa,Iso-C15:0 CoA Isopentadecanoyl-CoA in the cytosol. 13-methyl-tetra-decanoyl-ACP[acyl-carrier-protein] transferase (EC 2.3.1.180), encoded by D448_RS0104475 or D448_RS0100910 or WP_002329057.1. MetaNetX MNXR53362.
- 12-methyl-tridecanoyl-ACP + CoA ⇌ acyl carrier protein + fa1coa,Iso-C14:0 CoA Isotetradecanoyl-CoA in the cytosol. 12-methyl-tridecanoyl-ACP[acyl-carrier-protein] transferase (EC 2.3.1.180), encoded by WP_002329057.1 or D448_RS0100910 or D448_RS0104475. MetaNetX MNXR53364.
- acyl carrier protein + Isovaleryl-CoA ⇌ 3-methylbutanoyl-ACP,isovaleryl-ACP + CoA in the cytosol. 3-methylbutanoyl-CoA[acyl-carrier-protein] transferase (EC 2.3.1.180), encoded by D448_RS0100910 or WP_002329057.1 or D448_RS0104475. MetaNetX MNXR53358.
- acyl carrier protein + Malonyl-CoA → CoA + Malonyl-[acyl-carrier protein] in the cytosol. Malonyl CoAacyl carrier protein S malonyltransferase, encoded by WP_002329057.1 or D448_RS0100910 or D448_RS0104475.
- CoA + Palmitoyl-ACP (n-C16:0ACP) ⇌ acyl carrier protein + Palmitoyl-CoA (n-C16:0CoA) in the cytosol. hexadecanoyl-ACP[acyl-carrier-protein] transferase (EC 2.3.1.180), encoded by D448_RS0100910 or WP_002329057.1 or D448_RS0104475. MetaNetX MNXR78083.
- CoA + Octadecanoyl-ACP (n-C18:0ACP) ⇌ acyl carrier protein + Stearoyl-CoA (n-C18:0CoA) in the cytosol. stearyl-ACP[acyl-carrier-protein] transferase (EC 2.3.1.180), encoded by D448_RS0100910 or WP_002329057.1 or D448_RS0104475. MetaNetX MNXR53368.
- CoA + Myristoyl-ACP (n-C14:0ACP) ⇌ acyl carrier protein + Tetradecanoyl-CoA (n-C14:0CoA) in the cytosol. tetradecanoyl-ACP[acyl-carrier-protein] transferase (EC 2.3.1.180), encoded by D448_RS0100910 or WP_002329057.1 or D448_RS0104475. MetaNetX MNXR53366.
- 1-tetradecanoyl-sn-glycerol 3-phosphate + Tetradecanoyl-CoA (n-C14:0CoA) → CoA + 1,2-ditetradecanoyl-sn-glycerol 3-phosphate in the cytosol. myristoyl-1-acylglycerol-3-phosphate O-acyltransferase (EC 2.3.1.51), encoded by WP_002309961.1 or D448_RS0105215. MetaNetX MNXR94333.
- CTP + H+ + 1,2-ditetradecanoyl-sn-glycerol 3-phosphate → CDP-1,2-ditetradecanoylglycerol + Diphosphate in the cytosol. CDP-diacylglycerol synthetase (n-C14:0) (EC 2.7.7.41), encoded by D448_RS0107770 or WP_002335768.1. MetaNetX MNXR82152.
- CDP-1,2-ditetradecanoylglycerol + Glycerol 3-phosphate → CMP + H+ + Phosphatidylglycerophosphate (ditetradecanoyl, n-C14:0) in the cytosol. Phosphatidylglycerol synthase (n-C14:0) (EC 2.7.8.5), encoded by WP_002293081.1 or D448_RS0109625 or D448_RS0101065. MetaNetX MNXR69693.
- H2O + Phosphatidylglycerophosphate (ditetradecanoyl, n-C14:0) → Phosphatidylglycerol (ditetradecanoyl, n-C14:0) + phosphate in the cytosol. phosphatidylglycerol phosphate phosphatase (n-C14:0) (EC 3.1.3.27), encoded by WP_002290997.1. MetaNetX MNXR94243.
- 2 Phosphatidylglycerol (ditetradecanoyl, n-C14:0) ⇌ cardiolipin (tetratetradecanoyl, n-C14:0) + Glycerol in the cytosol. myristoyl-cardiolipin synthase (EC 2.7.8.-), encoded by D448_RS0110645 or D448_RS0103105. MetaNetX MNXR94338.
- 2 Phosphatidylglycerol (dihexadecanoyl, n-C16:0) ⇌ cardiolipin (tetrahexadecanoyl, n-C16:0) + Glycerol in the cytosol. palmitoyl-cardiolipin synthase (EC 2.7.8.-), encoded by D448_RS0103105 or D448_RS0110645. MetaNetX MNXR80553.
- 2 Phosphatidylglycerol (dioctadecanoyl, n-C18:0) ⇌ cardiolipin (tetraoctadecanoyl, n-C18:0) + Glycerol in the cytosol. stearoyl-cardiolipin synthase (EC 2.7.8.-), encoded by D448_RS0103105 or D448_RS0110645. MetaNetX MNXR80555.
- 2 Phosphatidylglycerol (12-methyl-tetradecanoyl, anteiso-C15) ⇌ cardiolipin (12-methyl-tetradecanoyl, anteiso-C15) + Glycerol in the cytosol. anteisopentadecanoyl-cardiolipin synthase (EC 2.7.8.-), encoded by D448_RS0103105 or D448_RS0110645. MetaNetX MNXR80560.
- 2 Phosphatidylglycerol (14-methyl-hexadecanoyl, anteiso-C17) ⇌ cardiolipin (14-methyl-hexadecanoyl, anteiso-C17) + Glycerol in the cytosol. anteisoheptadecanoyl-cardiolipin synthase (EC 2.7.8.-), encoded by D448_RS0110645 or D448_RS0103105. MetaNetX MNXR80557.
- 2 Phosphatidylglycerol (12-methyltridecanoyl, iso-C14) ⇌ cardiolipin (12-methyl-tridecanoyl, iso-C14) + Glycerol in the cytosol. isotetradecanoyl-cardiolipin synthase (EC 2.7.8.-), encoded by D448_RS0103105 or D448_RS0110645. MetaNetX MNXR80558.
- 2 Phosphatidylglycerol (13-methyltetradecanoyl, iso-C15) ⇌ cardiolipin (13-methyl-tetradecanoyl, iso-C15) + Glycerol in the cytosol. isopentadecanoyl-cardiolipin synthase (EC 2.7.8.-), encoded by D448_RS0103105 or D448_RS0110645. MetaNetX MNXR80559.
- 2 Phosphatidylglycerol (14-methylpentadecanoyl, iso-C16) ⇌ cardiolipin (14-methyl-pentadecanoyl, iso-C16) + Glycerol in the cytosol. isohexadecanoyl-cardiolipin synthase (EC 2.7.8.-), encoded by D448_RS0103105 or D448_RS0110645. MetaNetX MNXR80561.
- 2 Phosphatidylglycerol (15-methyl-hexadecanoyl, iso-C17) ⇌ cardiolipin (15-methyl-hexadecanoyl, iso-C17) + Glycerol in the cytosol. isoheptadecanoyl-cardiolipin synthase (EC 2.7.8.-), encoded by D448_RS0103105 or D448_RS0110645. MetaNetX MNXR80556.
- Glycerol + NAD+ → glycerone + H+ + NADH in the cytosol. Glycerol dehydrogenase (EC 1.1.1.6), encoded by (WP_002293566.1 or D448_RS0105975) or (WP_002293566.1 or D448_RS0105975). MetaNetX MNXR69172.
- ATP + Glycerol → ADP + Glycerol 3-phosphate + H+ in the cytosol. Glycerol Kinase (EC 2.7.1.30), encoded by WP_002292557.1 or D448_RS0101045. Rhea 21647; KEGG R00847; MetaNetX MNXR100348.
- Dodecanoyl-ACP (n-C12:0ACP) + Glycerol 3-phosphate → 1-acyl-sn-glycerol 3-phosphate(2-) + acyl carrier protein in the cytosol. glycerol-3-phosphate acyltransferase (C12:0) (EC 2.3.1.15), encoded by WP_002290229.1 or (D448_RS0110290 and D448_RS0108815). MetaNetX MNXR55513.
- 1-acyl-sn-glycerol 3-phosphate(2-) + Dodecanoyl-ACP (n-C12:0ACP) → acyl carrier protein + 1,2-didodecanoyl-sn-glycerol 3-phosphate in the cytosol. 1-tetradecanoyl-sn-glycerol 3-phosphate O-acyltransferase (n-C12:0) (EC 2.3.1.51), encoded by D448_RS0105215 or WP_002309961.1. MetaNetX MNXR68311.
- CTP + H+ + 1,2-didodecanoyl-sn-glycerol 3-phosphate → CDP-1,2-didodecanoylglycerol + Diphosphate in the cytosol. CDP-diacylglycerol synthetase (n-C12:0) (EC 2.7.7.41), encoded by D448_RS0107770 or WP_002335768.1. MetaNetX MNXR68647.
- CDP-1,2-didodecanoylglycerol + Glycerol 3-phosphate → CMP + H+ + Phosphatidylglycerophosphate (didodecanoyl, n-C12:0) in the cytosol. Phosphatidylglycerol synthase (n-C12:0) (EC 2.7.8.5), encoded by D448_RS0101065 or D448_RS0109625 or WP_002293081.1. MetaNetX MNXR69692.
- H2O + Phosphatidylglycerophosphate (didodecanoyl, n-C12:0) → Phosphatidylglycerol (didodecanoyl, n-C12:0) + phosphate in the cytosol. phosphatidylglycerol phosphate phosphatase (n-C14:0) (EC 3.1.3.27), encoded by WP_002290997.1. MetaNetX MNXR69680.
- Glycerol 3-phosphate + Myristoyl-ACP (n-C14:0ACP) → 1-tetradecanoyl-sn-glycerol 3-phosphate + acyl carrier protein in the cytosol. glycerol-3-phosphate acyltransferase (C14:0) (EC 2.3.1.15), encoded by WP_002290229.1 or (D448_RS0108815 and D448_RS0110290). MetaNetX MNXR69065.
- 1-tetradecanoyl-sn-glycerol 3-phosphate + Myristoyl-ACP (n-C14:0ACP) → acyl carrier protein + 1,2-ditetradecanoyl-sn-glycerol 3-phosphate in the cytosol. 1-tetradecanoyl-sn-glycerol 3-phosphate O-acyltransferase (n-C14:0) (EC 2.3.1.51), encoded by WP_002309961.1 or D448_RS0105215. MetaNetX MNXR81582.
- Glycerol 3-phosphate + cis-tetradec-7-enoyl-[acyl-carrier protein] (n-C14:1) → 1-tetradec-7-enoyl-sn-glycerol 3-phosphate + acyl carrier protein in the cytosol. glycerol-3-phosphate acyltransferase (C14:1) (EC 2.3.1.15), encoded by WP_002290229.1 or (D448_RS0110290 and D448_RS0108815). MetaNetX MNXR69066.
- 1-tetradec-7-enoyl-sn-glycerol 3-phosphate + cis-tetradec-7-enoyl-[acyl-carrier protein] (n-C14:1) → acyl carrier protein + 1,2-ditetradec-7-enoyl-sn-glycerol 3-phosphate in the cytosol. 1-tetradec-7-enoyl-sn-glycerol 3-phosphate O-acyltransferase (n-C14:1) (EC 2.3.1.51), encoded by D448_RS0105215 or WP_002309961.1. MetaNetX MNXR68313.
- CTP + H+ + 1,2-ditetradec-7-enoyl-sn-glycerol 3-phosphate → CDP-1,2-ditetradec-7-enoylglycerol + Diphosphate in the cytosol. CDP-diacylglycerol synthetase (n-C14:1) (EC 2.7.7.41), encoded by D448_RS0107770 or WP_002335768.1. MetaNetX MNXR68649.
- CDP-1,2-ditetradec-7-enoylglycerol + Glycerol 3-phosphate → CMP + H+ + Phosphatidylglycerophosphate (ditetradec-7-enoyl, n-C14:1) in the cytosol. Phosphatidylglycerol synthase (n-C14:1) (EC 2.7.8.5), encoded by D448_RS0101065 or D448_RS0109625 or WP_002293081.1. MetaNetX MNXR69694.
- H2O + Phosphatidylglycerophosphate (ditetradec-7-enoyl, n-C14:1) → Phosphatidylglycerol (ditetradec-7-enoyl, n-C14:1) + phosphate in the cytosol. phosphatidylglycerol phosphate phosphatase (n-C14:1) (EC 3.1.3.27), encoded by WP_002290997.1. MetaNetX MNXR94244.
- Glycerol 3-phosphate + Palmitoyl-ACP (n-C16:0ACP) → 1-hexadecanoyl-sn-glycerol 3-phosphate + acyl carrier protein in the cytosol. glycerol-3-phosphate acyltransferase (C16:0) (EC 2.3.1.15), encoded by WP_002290229.1 or (D448_RS0110290 and D448_RS0108815). MetaNetX MNXR69067.
- 1-hexadecanoyl-sn-glycerol 3-phosphate + Palmitoyl-CoA (n-C16:0CoA) → CoA + 1,2-dihexadecanoyl-sn-glycerol 3-phosphate in the cytosol. palmitoyl-1-acylglycerol-3-phosphate O-acyltransferase (EC 2.3.1.51), encoded by D448_RS0105215 or WP_002309961.1. MetaNetX MNXR94332.
- CTP + H+ + 1,2-dihexadecanoyl-sn-glycerol 3-phosphate → CDP-1,2-dihexadecanoylglycerol + Diphosphate in the cytosol. CDP-diacylglycerol synthetase (n-C16:0) (EC 2.7.7.41), encoded by WP_002335768.1 or D448_RS0107770. MetaNetX MNXR82153.
- CDP-1,2-dihexadecanoylglycerol + Glycerol 3-phosphate → CMP + H+ + Phosphatidylglycerophosphate (dihexadecanoyl, n-C16:0) in the cytosol. Phosphatidylglycerol synthase (n-C16:0) (EC 2.7.8.5), encoded by WP_002293081.1 or D448_RS0101065 or D448_RS0109625. MetaNetX MNXR69695.
- H2O + Phosphatidylglycerophosphate (dihexadecanoyl, n-C16:0) → Phosphatidylglycerol (dihexadecanoyl, n-C16:0) + phosphate in the cytosol. phosphatidylglycerol phosphate phosphatase (n-C16:0) (EC 3.1.3.27), encoded by WP_002290997.1. MetaNetX MNXR69683.
- 1-hexadecanoyl-sn-glycerol 3-phosphate + Palmitoyl-ACP (n-C16:0ACP) → acyl carrier protein + 1,2-dihexadecanoyl-sn-glycerol 3-phosphate in the cytosol. 1-hexadecanoyl-sn-glycerol 3-phosphate O-acyltransferase (n-C16:0) (EC 2.3.1.51), encoded by D448_RS0105215 or WP_002309961.1. MetaNetX MNXR81583.
- Glycerol 3-phosphate + cis-hexadec-9-enoyl-[acyl-carrier protein] (n-C16:1) → 1-hexadec-9-enoyl-sn-glycerol 3-phosphate + acyl carrier protein in the cytosol. glycerol-3-phosphate acyltransferase (C16:1) (EC 2.3.1.15), encoded by WP_002290229.1 or (D448_RS0108815 and D448_RS0110290). MetaNetX MNXR82925.
- 1-hexadec-9-enoyl-sn-glycerol 3-phosphate + cis-hexadec-9-enoyl-[acyl-carrier protein] (n-C16:1) → acyl carrier protein + 1,2-dihexadec-9-enoyl-sn-glycerol 3-phosphate in the cytosol. 1-hexadec-7-enoyl-sn-glycerol 3-phosphate O-acyltransferase (n-C16:1) (EC 2.3.1.51), encoded by WP_002309961.1 or D448_RS0105215. MetaNetX MNXR81585.
- CTP + H+ + 1,2-dihexadec-9-enoyl-sn-glycerol 3-phosphate → CDP-1,2-dihexadec-9-enoylglycerol + Diphosphate in the cytosol. CDP-diacylglycerol synthetase (n-C16:1) (EC 2.7.7.41), encoded by WP_002335768.1 or D448_RS0107770. MetaNetX MNXR68652.
- CDP-1,2-dihexadec-9-enoylglycerol + Glycerol 3-phosphate → CMP + H+ + Phosphatidylglycerophosphate (dihexadec-9-enoyl, n-C16:1) in the cytosol. Phosphatidylglycerol synthase (n-C16:1) (EC 2.7.8.5), encoded by D448_RS0109625 or D448_RS0101065 or WP_002293081.1. MetaNetX MNXR69697.
- H2O + Phosphatidylglycerophosphate (dihexadec-9-enoyl, n-C16:1) → Phosphatidylglycerol (dihexadec-9-enoyl, n-C16:1) + phosphate in the cytosol. phosphatidylglycerol phosphate phosphatase (n-C16:1) (EC 3.1.3.27), encoded by WP_002290997.1. MetaNetX MNXR69685.
- Glycerol 3-phosphate + Octadecanoyl-ACP (n-C18:0ACP) → 1-octadecanoyl-sn-glycerol 3-phosphate + acyl carrier protein in the cytosol. glycerol-3-phosphate acyltransferase (C18:0) (EC 2.3.1.15), encoded by WP_002290229.1 or (D448_RS0108815 and D448_RS0110290). MetaNetX MNXR82926.
- 1-octadecanoyl-sn-glycerol 3-phosphate + Stearoyl-CoA (n-C18:0CoA) → CoA + 1,2-dioctadecanoyl-sn-glycerol 3-phosphate in the cytosol. stearoyl-1-acylglycerol-3-phosphate O-acyltransferase (EC 2.3.1.51), encoded by D448_RS0105215 or WP_002309961.1. MetaNetX MNXR94334.
- CTP + H+ + 1,2-dioctadecanoyl-sn-glycerol 3-phosphate → CDP-1,2-dioctadecanoylglycerol + Diphosphate in the cytosol. CDP-diacylglycerol synthetase (n-C18:0) (EC 2.7.7.41), encoded by WP_002335768.1 or D448_RS0107770. MetaNetX MNXR82154.
- CDP-1,2-dioctadecanoylglycerol + Glycerol 3-phosphate → CMP + H+ + Phosphatidylglycerophosphate (dioctadecanoyl, n-C18:0) in the cytosol. Phosphatidylglycerol synthase (n-C18:0) (EC 2.7.8.5), encoded by WP_002293081.1 or D448_RS0101065 or D448_RS0109625. MetaNetX MNXR69698.
- H2O + Phosphatidylglycerophosphate (dioctadecanoyl, n-C18:0) → Phosphatidylglycerol (dioctadecanoyl, n-C18:0) + phosphate in the cytosol. phosphatidylglycerol phosphate phosphatase (n-C18:0) (EC 3.1.3.27), encoded by WP_002290997.1. MetaNetX MNXR69686.
- CDP-1,2-dioctadecanoylglycerol + L-serine → CMP + H+ + phosphatidylserine (dioctadecanoyl, n-C18:0) in the cytosol. Phosphatidylserine syntase (n-C18:0) (EC 2.7.8.8), no gene assigned. MetaNetX MNXR69817.
- H+ + phosphatidylserine (dioctadecanoyl, n-C18:0) → CO2 + phosphatidylethanolamine (dioctadecanoyl, n-C18:0) in the cytosol. Phosphatidylserine decarboxylase (n-C18:0) (EC 4.1.1.65), no gene assigned. MetaNetX MNXR69806.
- 1-octadecanoyl-sn-glycerol 3-phosphate + Octadecanoyl-ACP (n-C18:0ACP) → acyl carrier protein + 1,2-dioctadecanoyl-sn-glycerol 3-phosphate in the cytosol. 1-octadecanoyl-sn-glycerol 3-phosphate O-acyltransferase (n-C18:0) (EC 2.3.1.51), encoded by WP_002309961.1 or D448_RS0105215. MetaNetX MNXR81586.
- Glycerol 3-phosphate + cis-octadec-11-enoyl-[acyl-carrier protein] (n-C18:1) → 1-octadec-11-enoyl-sn-glycerol 3-phosphate + acyl carrier protein in the cytosol. glycerol-3-phosphate acyltransferase (C18:1) (EC 2.3.1.15), encoded by WP_002290229.1 or (D448_RS0108815 and D448_RS0110290). MetaNetX MNXR82928.
- 1-octadec-11-enoyl-sn-glycerol 3-phosphate + cis-octadec-11-enoyl-[acyl-carrier protein] (n-C18:1) → acyl carrier protein + 1,2-dioctadec-11-enoyl-sn-glycerol 3-phosphate in the cytosol. 1-octadec-7-enoyl-sn-glycerol 3-phosphate O-acyltransferase (n-C18:1) (EC 2.3.1.51), encoded by WP_002309961.1 or D448_RS0105215. MetaNetX MNXR81588.
- CTP + H+ + 1,2-dioctadec-11-enoyl-sn-glycerol 3-phosphate → CDP-1,2-dioctadec-11-enoylglycerol + Diphosphate in the cytosol. CDP-diacylglycerol synthetase (n-C18:1) (EC 2.7.7.41), encoded by D448_RS0107770 or WP_002335768.1. MetaNetX MNXR68654.
- CDP-1,2-dioctadec-11-enoylglycerol + Glycerol 3-phosphate → CMP + H+ + Phosphatidylglycerophosphate (dioctadec-11-enoyl, n-C18:1) in the cytosol. Phosphatidylglycerol synthase (n-C18:1) (EC 2.7.8.5), encoded by D448_RS0109625 or D448_RS0101065 or WP_002293081.1. MetaNetX MNXR69699.
- H2O + Phosphatidylglycerophosphate (dioctadec-11-enoyl, n-C18:1) → Phosphatidylglycerol (dioctadec-11-enoyl, n-C18:1) + phosphate in the cytosol. phosphatidylglycerol phosphate phosphatase (n-C18:1) (EC 3.1.3.27), encoded by WP_002290997.1. MetaNetX MNXR69687.
- fa4coa,Anteiso-C15:0 CoA Anteisopentadecanoyl-CoA + Glycerol 3-phosphate + H+ → 1-anteisopentadecanoyl-sn-glycerol 3-phosphate (12-methyl-tetradecanoyl, anteiso-C15) + CoA in the cytosol. anteisopentadecanoyl-glycerol-3-phosphate O-acyltransferase (EC 2.3.1.15), encoded by WP_002290229.1 or (D448_RS0108815 and D448_RS0110290). MetaNetX MNXR28666.
- 1-anteisopentadecanoyl-sn-glycerol 3-phosphate (12-methyl-tetradecanoyl, anteiso-C15) + fa4coa,Anteiso-C15:0 CoA Anteisopentadecanoyl-CoA → CoA + H+ + 1,2-dianteisopentadecanoyl-sn-glycerol 3-phosphate (12-methyl-tetradecanoyl, anteiso-C15) in the cytosol. anteisopentadecanoyl-1-acylglycerol-3-phosphate O-acyltransferase (EC 2.3.1.51), encoded by D448_RS0105215 or WP_002309961.1. MetaNetX MNXR28675.
- CTP + H+ + 1,2-dianteisopentadecanoyl-sn-glycerol 3-phosphate (12-methyl-tetradecanoyl, anteiso-C15) → CDP-1,2-dianteisopentadecanoylglycerol (12-methyl-tetradecanoyl, anteiso-C15) + Diphosphate in the cytosol. anteisopentadecanoyl-phosphatidate cytidylyltransferase (EC 2.7.7.41), encoded by WP_002335768.1 or D448_RS0107770. MetaNetX MNXR80505.
- CDP-1,2-dianteisopentadecanoylglycerol (12-methyl-tetradecanoyl, anteiso-C15) + Glycerol 3-phosphate → CMP + H+ + Phosphatidylglycerophosphate (12-methyl-tetradecanoyl, anteiso-C15) in the cytosol. anteisopentadecanoyl-CDPdiacylglycerolsn-glycerol-3-phosphate 3-phosphatidyltransferase (EC 2.7.8.5), encoded by D448_RS0101065 or D448_RS0109625 or WP_002293081.1. MetaNetX MNXR28720.
- H2O + Phosphatidylglycerophosphate (12-methyl-tetradecanoyl, anteiso-C15) → Phosphatidylglycerol (12-methyl-tetradecanoyl, anteiso-C15) + phosphate in the cytosol. anteisopentadecanoyl-Phosphatidylglycerophosphate phosphohydrolase (EC 3.1.3.27), encoded by WP_002290997.1. MetaNetX MNXR28726.
- fa12coa,Anteiso-C17:0 CoA Anteisoheptadecanoyl-CoA + Glycerol 3-phosphate → 1-anteisoheptadecanoyl-sn-glycerol 3-phosphate (14-methyl-hexadecanoyl, anteiso-C17) + CoA in the cytosol. anteisoheptadecanoyl-glycerol-3-phosphate O-acyltransferase (EC 2.3.1.15), encoded by WP_002290229.1 or (D448_RS0108815 and D448_RS0110290). MetaNetX MNXR28663.
- 1-anteisoheptadecanoyl-sn-glycerol 3-phosphate (14-methyl-hexadecanoyl, anteiso-C17) + fa12coa,Anteiso-C17:0 CoA Anteisoheptadecanoyl-CoA → CoA + 1,2-dianteisoheptadecanoyl-sn-glycerol 3-phosphate (14-methyl-hexadecanoyl, anteiso-C17) in the cytosol. anteisoheptadecanoyl-1-acylglycerol-3-phosphate O-acyltransferase (EC 2.3.1.51), encoded by D448_RS0105215 or WP_002309961.1. MetaNetX MNXR28671.
- CTP + H+ + 1,2-dianteisoheptadecanoyl-sn-glycerol 3-phosphate (14-methyl-hexadecanoyl, anteiso-C17) → CDP-1,2-dianteisoheptadecanoylglycerol (14-methyl-hexadecanoyl, anteiso-C17) + Diphosphate in the cytosol. anteisoheptadecanoyl-phosphatidate cytidylyltransferase (EC 2.7.7.41), encoded by D448_RS0107770 or WP_002335768.1. MetaNetX MNXR80502.
- CDP-1,2-dianteisoheptadecanoylglycerol (14-methyl-hexadecanoyl, anteiso-C17) + Glycerol 3-phosphate → CMP + H+ + Phosphatidylglycerophosphate (14-methyl-hexadecanoyl, anteiso-C17) in the cytosol. anteisoheptadecanoyl-CDPdiacylglycerolsn-glycerol-3-phosphate 3-phosphatidyltransferase (EC 2.7.8.5), encoded by WP_002293081.1 or D448_RS0109625 or D448_RS0101065. MetaNetX MNXR28717.
- H2O + Phosphatidylglycerophosphate (14-methyl-hexadecanoyl, anteiso-C17) → Phosphatidylglycerol (14-methyl-hexadecanoyl, anteiso-C17) + phosphate in the cytosol. anteisoheptadecanoyl-Phosphatidylglycerophosphate phosphohydrolase (EC 3.1.3.27), encoded by WP_002290997.1. MetaNetX MNXR28723.
- CDP-1,2-dianteisoheptadecanoylglycerol (14-methyl-hexadecanoyl, anteiso-C17) + L-serine → CMP + H+ + Phosphatidylserine (14-methyl-hexadecanoyl, anteiso-C17) in the cytosol. anteisoheptadecanoyl-CDPdiacylglycerol-serine O-phosphatidyltransferase (EC 2.7.8.8), no gene assigned. MetaNetX MNXR28684.
- H+ + Phosphatidylserine (14-methyl-hexadecanoyl, anteiso-C17) → CO2 + Phosphatidylethanolamine (14-methyl-hexadecanoyl, anteiso-C17) in the cytosol. anteisoheptadecanoyl-phosphatidylserine decarboxylase (EC 4.1.1.65), no gene assigned. MetaNetX MNXR28690.
- H2O + 1,2-dianteisoheptadecanoyl-sn-glycerol 3-phosphate (14-methyl-hexadecanoyl, anteiso-C17) → 1,2-Dianteisoheptadecanoyl-sn-glycerol + phosphate in the cytosol. anteisoheptadecanoyl-phosphatidic acid phosphatase (EC 3.1.3.4), no gene assigned. MetaNetX MNXR28696.
- 1,2-Dianteisoheptadecanoyl-sn-glycerol + UDPglucose ⇌ H+ + Monoglucosyl-1,2 dianteisoheptadecanoylglycerol + UDP in the cytosol. anteisoheptadecanoyl-UDP-glucosyltransferase (monoglucosyl), no gene assigned. MetaNetX MNXR80529.
- Monoglucosyl-1,2 dianteisoheptadecanoylglycerol + UDPglucose ⇌ Diglucosyl-1,2 dianteisoheptadecanoylglycerol + H+ + UDP in the cytosol. anteisoheptadecanoyl-UDP-glucosyltransferase (diglucosyl), no gene assigned. MetaNetX MNXR80520.
- 1,2-Dianteisoheptadecanoyl-sn-glycerol + ATP → ADP + H+ + 1,2-dianteisoheptadecanoyl-sn-glycerol 3-phosphate (14-methyl-hexadecanoyl, anteiso-C17) in the cytosol. anteisoheptadecanoyl-Diacylglycerol kinase (EC 2.7.1.107), encoded by WP_002292050.1 or WP_002328919.1 or WP_002291161.1 or D448_RS0103360 or WP_016853243.1. MetaNetX MNXR28711.
- Glycerol 3-phosphate + H+ + fa1coa,Iso-C14:0 CoA Isotetradecanoyl-CoA → 1-isotetradecanoyl-sn-glycerol 3-phosphate (12-methyl-tridecanoyl, iso-C14) + CoA in the cytosol. isotetradecanoyl-glycerol-3-phosphate O-acyltransferase (EC 2.3.1.15), encoded by WP_002290229.1 or (D448_RS0110290 and D448_RS0108815). MetaNetX MNXR28664.
- 1-isotetradecanoyl-sn-glycerol 3-phosphate (12-methyl-tridecanoyl, iso-C14) + fa1coa,Iso-C14:0 CoA Isotetradecanoyl-CoA → CoA + H+ + 1,2-diisotetradecanoyl-sn-glycerol 3-phosphate (12-methyl-tridecanoyl, iso-C14) in the cytosol. isotetradecanoyl-1-acylglycerol-3-phosphate O-acyltransferase (EC 2.3.1.51), encoded by D448_RS0105215 or WP_002309961.1. MetaNetX MNXR28673.
- CTP + H+ + 1,2-diisotetradecanoyl-sn-glycerol 3-phosphate (12-methyl-tridecanoyl, iso-C14) → CDP-1,2-diisotetradecanoylglycerol (12-methyl-tridecanoyl, iso-C14) + Diphosphate in the cytosol. isotetradecanoyl-phosphatidate cytidylyltransferase (EC 2.7.7.41), encoded by D448_RS0107770 or WP_002335768.1. MetaNetX MNXR80503.
- CDP-1,2-diisotetradecanoylglycerol (12-methyl-tridecanoyl, iso-C14) + Glycerol 3-phosphate → CMP + H+ + Phosphatidylglycerophosphate (12-methyltridecanoyl, iso-C14) in the cytosol. isotetradecanoyl-CDPdiacylglycerolsn-glycerol-3-phosphate 3-phosphatidyltransferase (EC 2.7.8.5), encoded by WP_002293081.1 or D448_RS0101065 or D448_RS0109625. MetaNetX MNXR28718.
- H2O + Phosphatidylglycerophosphate (12-methyltridecanoyl, iso-C14) → Phosphatidylglycerol (12-methyltridecanoyl, iso-C14) + phosphate in the cytosol. isotetradecanoyl-Phosphatidylglycerophosphate phosphohydrolase (EC 3.1.3.27), encoded by WP_002290997.1. MetaNetX MNXR28724.
- Glycerol 3-phosphate + H+ + fa3coa,Iso-C15:0 CoA Isopentadecanoyl-CoA → 1-isopentadecanoyl-sn-glycerol 3-phosphate (13-methyl-tetradecanoyl, iso-C15) + CoA in the cytosol. isopentadecanoyl-glycerol-3-phosphate O-acyltransferase (EC 2.3.1.15), encoded by WP_002290229.1 or (D448_RS0108815 and D448_RS0110290). MetaNetX MNXR28665.
- 1-isopentadecanoyl-sn-glycerol 3-phosphate (13-methyl-tetradecanoyl, iso-C15) + fa3coa,Iso-C15:0 CoA Isopentadecanoyl-CoA → CoA + H+ + 1,2-diisopentadecanoyl-sn-glycerol 3-phosphate (13-methyl-tetradecanoyl, iso-C15) in the cytosol. isopentadecanoyl-1-acylglycerol-3-phosphate O-acyltransferase (EC 2.3.1.51), encoded by D448_RS0105215 or WP_002309961.1. MetaNetX MNXR28674.
- CTP + H+ + 1,2-diisopentadecanoyl-sn-glycerol 3-phosphate (13-methyl-tetradecanoyl, iso-C15) → CDP-1,2-diisopentadecanoylglycerol (13-methyl-tetradecanoyl, iso-C15) + Diphosphate in the cytosol. isopentadecanoyl-phosphatidate cytidylyltransferase (EC 2.7.7.41), encoded by D448_RS0107770 or WP_002335768.1. MetaNetX MNXR80504.
- CDP-1,2-diisopentadecanoylglycerol (13-methyl-tetradecanoyl, iso-C15) + Glycerol 3-phosphate → CMP + H+ + Phosphatidylglycerophosphate (13-methyltetradecanoyl, iso-C15) in the cytosol. isopentadecanoyl-CDPdiacylglycerolsn-glycerol-3-phosphate 3-phosphatidyltransferase (EC 2.7.8.5), encoded by D448_RS0101065 or D448_RS0109625 or WP_002293081.1. MetaNetX MNXR28719.
- H2O + Phosphatidylglycerophosphate (13-methyltetradecanoyl, iso-C15) → Phosphatidylglycerol (13-methyltetradecanoyl, iso-C15) + phosphate in the cytosol. isopentadecanoyl-Phosphatidylglycerophosphate phosphohydrolase (EC 3.1.3.27), encoded by WP_002290997.1. MetaNetX MNXR28725.
- Glycerol 3-phosphate + H+ + fa6coa,Iso-C16:0 CoA Isohexadecanoyl-CoA → 1-isohexadecanoyl-sn-glycerol 3-phosphate (14-methyl-pentadecanoyl, iso-C16) + CoA in the cytosol. isohexadecanoyl-glycerol-3-phosphate O-acyltransferase (EC 2.3.1.15), encoded by WP_002290229.1 or (D448_RS0110290 and D448_RS0108815). MetaNetX MNXR28667.
- 1-isohexadecanoyl-sn-glycerol 3-phosphate (14-methyl-pentadecanoyl, iso-C16) + fa6coa,Iso-C16:0 CoA Isohexadecanoyl-CoA → CoA + H+ + 1,2-diisohexadecanoyl-sn-glycerol 3-phosphate (14-methyl-pentadecanoyl, iso-C16) in the cytosol. isohexadecanoyl-1-acylglycerol-3-phosphate O-acyltransferase (EC 2.3.1.51), encoded by D448_RS0105215 or WP_002309961.1. MetaNetX MNXR28676.
- CTP + H+ + 1,2-diisohexadecanoyl-sn-glycerol 3-phosphate (14-methyl-pentadecanoyl, iso-C16) → CDP-1,2-diisohexadecanoylglycerol (14-methyl-pentadecanoyl, iso-C16) + Diphosphate in the cytosol. isohexadecanoyl-phosphatidate cytidylyltransferase (EC 2.7.7.41), encoded by D448_RS0107770 or WP_002335768.1. MetaNetX MNXR80506.
- CDP-1,2-diisohexadecanoylglycerol (14-methyl-pentadecanoyl, iso-C16) + Glycerol 3-phosphate → CMP + H+ + Phosphatidylglycerophosphate (14-methylpentadecanoyl, iso-C16) in the cytosol. isohexadecanoyl-CDPdiacylglycerolsn-glycerol-3-phosphate 3-phosphatidyltransferase (EC 2.7.8.5), encoded by WP_002293081.1 or D448_RS0109625 or D448_RS0101065. MetaNetX MNXR28721.
- H2O + Phosphatidylglycerophosphate (14-methylpentadecanoyl, iso-C16) → Phosphatidylglycerol (14-methylpentadecanoyl, iso-C16) + phosphate in the cytosol. isohexadecanoyl-Phosphatidylglycerophosphate phosphohydrolase (EC 3.1.3.27), encoded by WP_002290997.1. MetaNetX MNXR28727.
- Glycerol 3-phosphate + fa11coa, Iso-C17:0 CoA Isoheptadecanoyl-CoA → 1-isoheptadecanoyl-sn-glycerol 3-phosphate (15-methyl-hexadecanoyl, iso-C17) + CoA in the cytosol. isoheptadecanoyl-glycerol-3-phosphate O-acyltransferase (EC 2.3.1.15), encoded by WP_002290229.1 or (D448_RS0110290 and D448_RS0108815). MetaNetX MNXR28662.
- 1-isoheptadecanoyl-sn-glycerol 3-phosphate (15-methyl-hexadecanoyl, iso-C17) + fa11coa, Iso-C17:0 CoA Isoheptadecanoyl-CoA → CoA + 1,2-diisoheptadecanoyl-sn-glycerol 3-phosphate (15-methyl-hexadecanoyl, iso-C17) in the cytosol. isoheptadecanoyl-1-acylglycerol-3-phosphate O-acyltransferase (EC 2.3.1.51), encoded by WP_002309961.1 or D448_RS0105215. MetaNetX MNXR28672.
- CTP + H+ + 1,2-diisoheptadecanoyl-sn-glycerol 3-phosphate (15-methyl-hexadecanoyl, iso-C17) → CDP-1,2-diisoheptadecanoylglycerol (15-methyl-hexadecanoyl, iso-C17) + Diphosphate in the cytosol. isoheptadecanoyl-phosphatidate cytidylyltransferase (EC 2.7.7.41), encoded by WP_002335768.1 or D448_RS0107770. MetaNetX MNXR80501.
- CDP-1,2-diisoheptadecanoylglycerol (15-methyl-hexadecanoyl, iso-C17) + Glycerol 3-phosphate → CMP + H+ + Phosphatidylglycerophosphate (15-methyl-hexadecanoyl, iso-C17) in the cytosol. isoheptadecanoyl-CDPdiacylglycerolsn-glycerol-3-phosphate 3-phosphatidyltransferase (EC 2.7.8.5), encoded by D448_RS0101065 or D448_RS0109625 or WP_002293081.1. MetaNetX MNXR28716.
- H2O + Phosphatidylglycerophosphate (15-methyl-hexadecanoyl, iso-C17) → Phosphatidylglycerol (15-methyl-hexadecanoyl, iso-C17) + phosphate in the cytosol. isoheptadecanoyl-Phosphatidylglycerophosphate phosphohydrolase (EC 3.1.3.27), encoded by WP_002290997.1. MetaNetX MNXR28722.
- CDP-1,2-diisoheptadecanoylglycerol (15-methyl-hexadecanoyl, iso-C17) + L-serine → CMP + H+ + Phosphatidylserine (15-methyl-hexadecanoyl, iso-C17) in the cytosol. isoheptadecanoyl-CDPdiacylglycerol-serine O-phosphatidyltransferase (EC 2.7.8.8), no gene assigned. MetaNetX MNXR28683.
- H+ + Phosphatidylserine (15-methyl-hexadecanoyl, iso-C17) → CO2 + Phosphatidylethanolamine (15-methyl-hexadecanoyl, iso-C17) in the cytosol. isoheptadecanoyl-phosphatidylserine decarboxylase (EC 4.1.1.65), no gene assigned. MetaNetX MNXR28689.
- H2O + 1,2-diisoheptadecanoyl-sn-glycerol 3-phosphate (15-methyl-hexadecanoyl, iso-C17) → 1,2-Diisoheptadecanoyl-sn-glycerol + phosphate in the cytosol. isoheptadecanoyl-phosphatidic acid phosphatase (EC 3.1.3.4), no gene assigned. MetaNetX MNXR28695.
- 1,2-Diisoheptadecanoyl-sn-glycerol + ATP → ADP + H+ + 1,2-diisoheptadecanoyl-sn-glycerol 3-phosphate (15-methyl-hexadecanoyl, iso-C17) in the cytosol. isoheptadecanoyl-Diacylglycerol kinase (EC 2.7.1.107), encoded by WP_016853243.1 or WP_002292050.1 or D448_RS0103360 or WP_002328919.1 or WP_002291161.1. MetaNetX MNXR28710.
- CTP + Glycerol 3-phosphate + H+ → CDPglycerol + Diphosphate in the cytosol. glycerol-3-phosphate cytidylyltransferase (EC 2.7.7.39), encoded by tagD [WP_002315323.1] or WP_016853343.1 or D448_RS0111180 or D448_RS0104260. MetaNetX MNXR99874.
- Glycerol 3-phosphate + NAD+ ⇌ Dihydroxyacetone phosphate + H+ + NADH in the cytosol. Glycerol-3-Phosphate Dehydrogenase (NAD) (EC 1.1.1.94), encoded by (D448_RS0103180 or D448_RS0113515) or (D448_RS0113515 or D448_RS0103180). MetaNetX MNXR2438.
- Glycerol 3-phosphate + NADP+ → Dihydroxyacetone phosphate + H+ + NADPH in the cytosol. glycerol-3-phosphate dehydrogenase (NADP) (EC 1.1.1.94), encoded by (D448_RS0113515 or D448_RS0103180) or (D448_RS0113515 or D448_RS0103180). Rhea 11099; KEGG R00844; MetaNetX MNXR99877.
- Glycerol 3-phosphate + Ubiquinone-8 → Dihydroxyacetone phosphate + Ubiquinol-8 in the cytosol. glycerol-3-phosphate dehydrogenase (ubiquinone-8) (EC 1.1.99.5), encoded by WP_002291040.1 or WP_002335988.1. MetaNetX MNXR69074.
- FAD + Glycerol 3-phosphate → Dihydroxyacetone phosphate + FADH2 in the cytosol. glycerol 3 phosphate dehydrogenase FAD (EC 1.1.5.3), encoded by WP_002291040.1 or WP_002335988.1. MetaNetX MNXR82937.
- Glycerol 3-phosphate + O2 → Dihydroxyacetone phosphate + Hydrogen peroxide in the cytosol. glycerol 3 phosphate oxidase (EC 1.1.3.21), encoded by D448_RS0101050 or WP_002315971.1. MetaNetX MNXR14674.
- N-Acyl-L-amino acid + H2O ⇌ R total + H+ + L-2-Amino acid in the cytosol. N-Acyl-L-amino-acid amidohydrolase, encoded by WP_002292809.1.
- Acetyl-CoA + H2O + 2,3,4,5-Tetrahydrodipicolinate ⇌ N Acetyl L 2 amino 6 oxopimelate + CoA in the cytosol. apolipoprotein N acyl transferase (EC 2.3.1.-), encoded by 1245477.3.215.peg. MetaNetX MNXR7835.
- CTP + D-Fructose 6-phosphate ⇌ CDP + D-Fructose 1,6-bisphosphate + H+ in the cytosol. CTP:D-fructose-6-phosphate 1-phosphotransferase, encoded by D448_RS0101460 or D448_RS0108190 or D448_RS0102175.
- 1,2-Diacyl-sn-glycerol (didodecanoyl, n-C12:0) + ATP → ADP + H+ + 1,2-didodecanoyl-sn-glycerol 3-phosphate in the cytosol. diacylglycerol kinase (n-C12:0) (EC 2.7.1.107), encoded by WP_016853243.1 or D448_RS0103360 or WP_002292050.1 or WP_002328919.1 or WP_002291161.1. MetaNetX MNXR94179.
- 1,2-Diacyl-sn-glycerol (ditetradecanoyl, n-C14:0) + ATP → ADP + H+ + 1,2-ditetradecanoyl-sn-glycerol 3-phosphate in the cytosol. diacylglycerol kinase (n-C14:0) (EC 2.7.1.107), encoded by WP_016853243.1 or WP_002328919.1 or WP_002292050.1 or WP_002291161.1 or D448_RS0103360. MetaNetX MNXR94180.
- 1,2-Diacyl-sn-glycerol (ditetradec-7-enoyl, n-C14:1) + ATP → ADP + H+ + 1,2-ditetradec-7-enoyl-sn-glycerol 3-phosphate in the cytosol. diacylglycerol kinase (n-C14:1) (EC 2.7.1.107), encoded by WP_002328919.1 or WP_002292050.1 or WP_002291161.1 or D448_RS0103360 or WP_016853243.1. MetaNetX MNXR94181.
- 1,2-Diacyl-sn-glycerol (dihexadecanoyl, n-C16:0) + ATP → ADP + H+ + 1,2-dihexadecanoyl-sn-glycerol 3-phosphate in the cytosol. diacylglycerol kinase (n-C16:0) (EC 2.7.1.107), encoded by WP_016853243.1 or WP_002292050.1 or WP_002291161.1 or WP_002328919.1 or D448_RS0103360. MetaNetX MNXR82117.
- 1,2-Diacyl-sn-glycerol (dihexadec-9-enoyl, n-C16:1) + ATP → ADP + H+ + 1,2-dihexadec-9-enoyl-sn-glycerol 3-phosphate in the cytosol. diacylglycerol kinase (n-C16:1) (EC 2.7.1.107), encoded by WP_002291161.1 or WP_002292050.1 or WP_002328919.1 or D448_RS0103360 or WP_016853243.1. MetaNetX MNXR94182.
- 1,2-Diacyl-sn-glycerol (dioctadecanoyl, n-C18:0) + ATP → ADP + H+ + 1,2-dioctadecanoyl-sn-glycerol 3-phosphate in the cytosol. diacylglycerol kinase (n-C18:0) (EC 2.7.1.107), encoded by WP_002291161.1 or WP_002292050.1 or WP_002328919.1 or D448_RS0103360 or WP_016853243.1. MetaNetX MNXR94183.
- 1,2-Diacyl-sn-glycerol (dioctadec-11-enoyl, n-C18:1) + ATP → ADP + H+ + 1,2-dioctadec-11-enoyl-sn-glycerol 3-phosphate in the cytosol. diacylglycerol kinase (n-C18:1) (EC 2.7.1.107), encoded by WP_016853243.1 or WP_002291161.1 or WP_002292050.1 or WP_002328919.1 or D448_RS0103360. MetaNetX MNXR94184.
- (2-Aminoethyl)phosphonate + CTP + H+ → CMP-2-aminoethylphosphonate + Diphosphate in the cytosol. Ethanolamine-Phosphate Cytidylyltransferase (EC 2.7.7.14), encoded by D448_RS0104530.
- sn-Glycero-3-phosphocholine + H2O → Choline + Glycerol 3-phosphate + H+ in the cytosol. Glycerophosphodiester Phosphodiesterase (Glycerophosphocholine) (EC 3.1.4.2, 3.1.4.46), encoded by D448_RS0112130 or D448_RS0113310. Rhea 16064; KEGG R01030; MetaNetX MNXR100410.
- Choline + NADP+ ⇌ betaine aldehyde + H+ + NADPH in the cytosol. Choline dehydrogenase (NADP), encoded by D448_RS0108300 or WP_002292500.1 or WP_002293412.1 or D448_RS0105930.
- ATP + Choline → ADP + choline phosphate(1-) + H+ in the cytosol. Choline Kinase (EC 2.7.1.32), encoded by WP_002293366.1 or D448_RS0108195. Rhea 12840; KEGG R01021; MetaNetX MNXR96702.
- sn-Glycero-3-phosphoethanolamine + H2O → Ethanolamine + Glycerol 3-phosphate + H+ in the cytosol. Glycerophosphodiester phosphodiesterase (Glycerophosphoethanolamine) (EC 3.1.4.46), encoded by D448_RS0112130 or D448_RS0113310. MetaNetX MNXR2803.
- Glycerophosphoglycerol + H2O → Glycerol 3-phosphate + Glycerol + H+ in the cytosol. Glycerophosphodiester phosphodiesterase (Glycerophosphoglycerol) (EC 3.1.4.46), encoded by D448_RS0113310 or D448_RS0112130. MetaNetX MNXR69183.
- 1,2-Dianteisopentadecanoyl-sn-glycerol + ATP → ADP + H+ + 1,2-dianteisopentadecanoyl-sn-glycerol 3-phosphate (12-methyl-tetradecanoyl, anteiso-C15) in the cytosol. anteisopentadecanoyl-Diacylglycerol kinase (EC 2.7.1.107), encoded by WP_002292050.1 or WP_002291161.1 or WP_002328919.1 or D448_RS0103360 or WP_016853243.1. MetaNetX MNXR28714.
- 1,2-Diisohexadecanoyl-sn-glycerol + ATP → ADP + H+ + 1,2-diisohexadecanoyl-sn-glycerol 3-phosphate (14-methyl-pentadecanoyl, iso-C16) in the cytosol. isohexadecanoyl-Diacylglycerol kinase (EC 2.7.1.107), encoded by WP_016853243.1 or WP_002328919.1 or WP_002292050.1 or D448_RS0103360 or WP_002291161.1. MetaNetX MNXR28715.
- 1,2-Diisopentadecanoyl-sn-glycerol + ATP → ADP + H+ + 1,2-diisopentadecanoyl-sn-glycerol 3-phosphate (13-methyl-tetradecanoyl, iso-C15) in the cytosol. isopentadecanoyl-Diacylglycerol kinase (EC 2.7.1.107), encoded by WP_002292050.1 or D448_RS0103360 or WP_002328919.1 or WP_002291161.1 or WP_016853243.1. MetaNetX MNXR28713.
- 1,2-Diisotetradecanoyl-sn-glycerol + ATP → ADP + H+ + 1,2-diisotetradecanoyl-sn-glycerol 3-phosphate (12-methyl-tridecanoyl, iso-C14) in the cytosol. isotetradecanoyl-Diacylglycerol kinase (EC 2.7.1.107), encoded by WP_016853243.1 or D448_RS0103360 or WP_002292050.1 or WP_002328919.1 or WP_002291161.1. MetaNetX MNXR28712.
- 2-Acyl-Sn-Glycero-3-Phosphocholine ⇌ lysophosphatidylcholine in the cytosol. Lysolecithin 2,3-acylmutase, encoded by D448_RS0107505 or WP_002292085.1.
- CTP + O-phosphonatoethanaminium(1-) + H+ → CDP-ethanolamine(1-) + Diphosphate in the cytosol. Phosphoethanolamine Cytidyltransferase (EC 2.7.7.14), encoded by D448_RS0104530. Rhea 24595; KEGG R02038; MetaNetX MNXR102498.
- 1-alkyl 2-acylglycerol + CDP-ethanolamine(1-) + H+ → 1-alkyl 2-acylglycerol 3-phosphoethanolamine + CMP + H2O in the cytosol. Alkyl Acylglycerol Phosphoethanolamine Transferase, encoded by D448_RS0103975 or WP_002291862.1.